Path2Models BMID000000142664: Lipoic acid metabolism
Organism: Chlamydia trachomatis F/SW5
4 reactions and 5 genes.
The model assigns no subsystems; reactions are grouped by the KEGG pathway of their KEGG reaction, so a group may be only a fragment of its pathway. Arrows are two-way because the pipeline did not curate directions.

1. octanoyl-[acp]:sulfur sulfurtransferase, EC 2.8.1.8
   2 5'-deoxyadenosine + 2 L-methionine zwitterion + Lipoyl-[acp] ⇌ 2 S-adenosyl-L-methionine + 2 a sulfur acceptor + octanoyl-[acyl-carrier protein]  (intracellular)
   Genes: FSW5_5681
   KEGG R07768

2. protein N6-(octanoyl)lysine:sulfur sulfurtransferase, EC 2.8.1.8
   2 5'-deoxyadenosine + 2 L-methionine zwitterion + a [lipoyl-carrier protein] N6-lipoyl-L-lysine ⇌ 2 S-adenosyl-L-methionine + Protein N6-(octanoyl)lysine + 2 a sulfur acceptor  (intracellular)
   Genes: FSW5_5681
   KEGG R07767

3. R07771, EC 2.7.7.63
   AMP + a [lipoyl-carrier protein] N6-lipoyl-L-lysine ⇌ lipoyl-AMP(1-) + apoprotein  (intracellular)
   Genes: FSW5_2871 or FSW5_5091
   KEGG R07771

4. ATP:lipoate adenylyltransferase, EC 2.7.7.63
   H(+) + lipoate + ATP ⇌ diphosphate(3-) + lipoyl-AMP(1-)  (intracellular)
   Genes: FSW5_2871 or FSW5_5091 or MetaCyc_GJU4_299_MONOMER or MetaCyc_GJU4_530_MONOMER
   KEGG R07770

Genes: FSW5_5681, FSW5_2871, FSW5_5091, MetaCyc_GJU4_299_MONOMER, MetaCyc_GJU4_530_MONOMER